A KEGG organism pathway
Organism: Enterobacter hormaechei subsp. xiangfangensis (Prokaryotes > Bacteria > Enterobacteria > Enterobacter)
Derived from the reference map by orthology, which does not show that the pathway is active here.

## Reaction sequence 1
(1) L-Aspartate => 4-Phospho-L-aspartate. ATP + L-Aspartate <=> ADP + 4-Phospho-L-aspartate (R00480, EC 2.7.2.4). Catalysed by aspartate kinase: BFV63_01430; bifunctional aspartokinase / homoserine dehydrogenase 1: BFV63_03305; bifunctional aspartokinase / homoserine dehydrogenase 2: BFV63_21570.
(2) 4-Phospho-L-aspartate => L-Aspartate 4-semialdehyde. L-Aspartate 4-semialdehyde + Orthophosphate + NADP+ <=> 4-Phospho-L-aspartate + NADPH + H+ (R02291, EC 1.2.1.11). Catalysed by aspartate-semialdehyde dehydrogenase: BFV63_20600.
(3) L-Aspartate 4-semialdehyde <=> L-Homoserine. L-Homoserine + NAD+ <=> L-Aspartate 4-semialdehyde + NADH + H+ (R01773, EC 1.1.1.3). Catalysed by bifunctional aspartokinase / homoserine dehydrogenase 1: BFV63_03305; bifunctional aspartokinase / homoserine dehydrogenase 2: BFV63_21570. Alternatively: L-Homoserine + NADP+ <=> L-Aspartate 4-semialdehyde + NADPH + H+ (R01775, EC 1.1.1.3). Catalysed by bifunctional aspartokinase / homoserine dehydrogenase 1: BFV63_03305; bifunctional aspartokinase / homoserine dehydrogenase 2: BFV63_21570.
(4) L-Homoserine => O-Phospho-L-homoserine. ATP + L-Homoserine <=> ADP + O-Phospho-L-homoserine (R01771, EC 2.7.1.39). Catalysed by homoserine kinase: BFV63_03310.
(5) O-Phospho-L-homoserine => L-Threonine. O-Phospho-L-homoserine + H2O <=> L-Threonine + Orthophosphate (R01466, EC 4.2.3.1). Catalysed by threonine synthase: BFV63_03315.

## Reaction sequence 2
(1) 3-Phospho-D-glycerate <=> 3-Phosphonooxypyruvate. 3-Phospho-D-glycerate + NAD+ <=> 3-Phosphonooxypyruvate + NADH + H+ (R01513, EC 1.1.1.95). Catalysed by D-3-phosphoglycerate dehydrogenase / 2-oxoglutarate reductase: BFV63_18210.
(2) 3-Phosphonooxypyruvate <=> O-Phospho-L-serine. O-Phospho-L-serine + 2-Oxoglutarate <=> 3-Phosphonooxypyruvate + L-Glutamate (R04173, EC 2.6.1.52). Catalysed by phosphoserine aminotransferase: BFV63_07440.
(3) O-Phospho-L-serine => L-Serine. O-Phospho-L-serine + H2O <=> L-Serine + Orthophosphate (R00582, EC 3.1.3.3). Catalysed by phosphoserine phosphatase: BFV63_03235.

## Reaction sequence 3
(1) Choline => Betaine aldehyde. Choline + Acceptor <=> Betaine aldehyde + Reduced acceptor (R01025, EC 1.1.99.1). Catalysed by choline dehydrogenase: BFV63_05700.
(2) Betaine aldehyde => Betaine. Betaine aldehyde + NAD+ + H2O <=> Betaine + NADH + 2 H+ (R02565, EC 1.2.1.8). Catalysed by betaine-aldehyde dehydrogenase: BFV63_05705. Alternatively: Betaine aldehyde + NADP+ + H2O <=> Betaine + NADPH + 2 H+ (R02566, EC 1.2.1.8). Catalysed by betaine-aldehyde dehydrogenase: BFV63_05705.

## Reaction sequence 4
(1) Glycine + Lipoylprotein <=> [Protein]-S8-aminomethyldihydrolipoyllysine + CO2 (R03425, EC 1.4.4.2). Catalysed by glycine cleavage system P protein (glycine dehydrogenase): BFV63_18160.
(2) [Protein]-S8-aminomethyldihydrolipoyllysine + Tetrahydrofolate <=> Dihydrolipoylprotein + 5,10-Methylenetetrahydrofolate + Ammonia (R04125, EC 2.1.2.10). Catalysed by glycine cleavage system T protein (aminomethyltransferase): gcvT (BFV63_18170).
(3) Dihydrolipoylprotein => Lipoylprotein. Dihydrolipoylprotein + NAD+ <=> Lipoylprotein + NADH + H+ (R03815, EC 1.8.1.4). Catalysed by dihydrolipoyl dehydrogenase: BFV63_03775.
(4) From the substrate of step 2: Glycine + Tetrahydrofolate => Ammonia + 5,10-Methylenetetrahydrofolate. Glycine + Tetrahydrofolate + NAD+ <=> 5,10-Methylenetetrahydrofolate + Ammonia + CO2 + NADH + H+ (R01221, EC 1.4.1.27). Catalysed by glycine cleavage system P protein (glycine dehydrogenase): BFV63_18160; dihydrolipoyl dehydrogenase: BFV63_03775; glycine cleavage system T protein (aminomethyltransferase): gcvT; glycine cleavage system H protein: BFV63_18165.

## Reaction sequence 5
(1) L-Serine + L-Homocysteine => L-Cystathionine. L-Serine + L-Homocysteine <=> L-Cystathionine + H2O (R01290, EC 4.2.1.22). Catalysed by cystathionine beta-synthase: BFV63_09450.
(2) L-Cystathionine <=> L-Cysteine. L-Cystathionine + H2O <=> L-Cysteine + Ammonia + 2-Oxobutanoate (R01001, EC 4.4.1.1). Catalysed by cystathionine gamma-lyase: BFV63_09445.

## Further reactions
- L-Aspartate 4-semialdehyde => L-2,4-Diaminobutanoate. L-Glutamate + L-Aspartate 4-semialdehyde <=> 2-Oxoglutarate + L-2,4-Diaminobutanoate (R06977, EC 2.6.1.76). Catalysed by diaminobutyrate-2-oxoglutarate transaminase: BFV63_14565.
- Glycine <=> L-Serine. 5,10-Methylenetetrahydrofolate + Glycine + H2O <=> Tetrahydrofolate + L-Serine (R00945, EC 2.1.2.1). Catalysed by glycine hydroxymethyltransferase: BFV63_16145.
- L-Serine => Pyruvate. L-Serine <=> Pyruvate + Ammonia (R00220, EC 4.3.1.17, 4.3.1.19). Catalysed by L-serine dehydratase: BFV63_13065, BFV63_17655; threonine dehydratase: BFV63_19175, BFV63_21380.
- L-2,4-Diaminobutanoate => 1,3-Diaminopropane. L-2,4-Diaminobutanoate <=> 1,3-Diaminopropane + CO2 (R07650, EC 4.1.1.86). Catalysed by L-2,4-diaminobutyrate decarboxylase: BFV63_14570.
- L-Threonine <=> Glycine. L-Threonine <=> Glycine + Acetaldehyde (R00751, EC 4.1.2.48). Catalysed by threonine aldolase: BFV63_07270.
- Glycine <=> L-2-Amino-3-oxobutanoic acid. Acetyl-CoA + Glycine <=> CoA + L-2-Amino-3-oxobutanoic acid (R00371, EC 2.3.1.29). Catalysed by glycine C-acetyltransferase: BFV63_00715.
- Aminoacetone => Methylglyoxal. Aminoacetone + H2O + Oxygen <=> Methylglyoxal + Ammonia + Hydrogen peroxide (R02529, EC 1.4.3.21). Catalysed by primary-amine oxidase: tynA (BFV63_10415).
- Glycine <=> L-Allothreonine. L-Allothreonine <=> Glycine + Acetaldehyde (R06171, EC 4.1.2.48). Catalysed by threonine aldolase: BFV63_07270.
- L-Allothreonine => L-2-Amino-3-oxobutanoic acid. L-Allothreonine + NADP+ <=> L-2-Amino-3-oxobutanoic acid + NADPH + H+ (R10851, EC 1.1.1.381). Catalysed by 3-hydroxy acid dehydrogenase / malonic semialdehyde reductase: BFV63_10305.
- L-Threonine => 2-Oxobutanoate. L-Threonine <=> 2-Oxobutanoate + Ammonia (R00996, EC 4.3.1.19). Catalysed by threonine dehydratase: BFV63_19175, BFV63_21380.
- L-Threonine => L-2-Amino-3-oxobutanoic acid. L-Threonine + NAD+ <=> L-2-Amino-3-oxobutanoic acid + NADH + H+ (R01465, EC 1.1.1.103). Catalysed by threonine 3-dehydrogenase: BFV63_00720.
- L-Serine <=> D-Serine (R00589, EC 5.1.1.10). Catalysed by amino-acid racemase: BFV63_17855.
- D-Serine <=> Pyruvate. D-Serine <=> Pyruvate + Ammonia (R00221, EC 4.3.1.18). Catalysed by D-serine dehydratase: BFV63_00115.
- L-Serine => L-Cysteine. L-Serine + Hydrogen sulfide <=> L-Cysteine + H2O (R00891, EC 4.2.1.22). Catalysed by cystathionine beta-synthase: BFV63_09450.
- L-Serine => Phosphatidylserine. CDP-diacylglycerol + L-Serine <=> CMP + Phosphatidylserine (R01800, EC 2.7.8.8). Catalysed by CDP-diacylglycerol---serine O-phosphatidyltransferase: pssA (BFV63_16470).
- L-Serine => L-Tryptophan. L-Serine + Indoleglycerol phosphate <=> L-Tryptophan + D-Glyceraldehyde 3-phosphate + H2O (R02722, EC 4.2.1.20). Catalysed by tryptophan synthase alpha chain: BFV63_12285; tryptophan synthase beta chain: BFV63_12280.
- D-Glycerate <=> Hydroxypyruvate. D-Glycerate + NAD+ <=> Hydroxypyruvate + NADH + H+ (R01388, EC 1.1.1.81). Catalysed by glyoxylate/hydroxypyruvate/2-ketogluconate reductase: BFV63_01100; glyoxylate/hydroxypyruvate reductase: BFV63_07905.
- D-Glycerate <=> Hydroxypyruvate. D-Glycerate + NADP+ <=> Hydroxypyruvate + NADPH + H+ (R01392, EC 1.1.1.79, 1.1.1.81). Catalysed by glyoxylate/hydroxypyruvate/2-ketogluconate reductase: BFV63_01100; glyoxylate/hydroxypyruvate reductase: BFV63_07905.
- D-Glycerate => 2-Phospho-D-glycerate. D-Glycerate + ATP <=> 2-Phospho-D-glycerate + ADP (R08572, EC 2.7.1.165). Catalysed by glycerate 2-kinase: BFV63_17595, BFV63_19190.
- 2-Phospho-D-glycerate <=> 3-Phospho-D-glycerate (R01518, EC 5.4.2.11, 5.4.2.12). Catalysed by 2,3-bisphosphoglycerate-dependent phosphoglycerate mutase: gpmA (BFV63_06540); 2,3-bisphosphoglycerate-independent phosphoglycerate mutase: BFV63_00750; 2,3-bisphosphoglycerate-dependent phosphoglycerate mutase: BFV63_03280.

## Compounds on the reference map, across all species
CO2; Ammonia; Pyruvate; Glycine; Glyoxylate; L-Aspartate; L-Serine; L-Tryptophan; L-Cysteine; Tetrahydrofolate; 2-Oxobutanoate; Choline; 5,10-Methylenetetrahydrofolate; Hydroxypyruvate; L-Threonine; 3-Phospho-D-glycerate; Sarcosine; D-Glycerate; L-Homoserine; Creatine; 5-Aminolevulinate; L-Aspartate 4-semialdehyde; Methylglyoxal; Betaine aldehyde; Guanidinoacetate; 2-Phospho-D-glycerate; Betaine; D-Serine; 1,3-Diaminopropane; O-Phospho-L-serine; N,N-Dimethylglycine; O-Phospho-L-homoserine; [Protein]-S8-aminomethyldihydrolipoyllysine; Aminoacetone; Lipoylprotein; L-Cystathionine; Phosphatidylserine; Dihydrolipoylprotein; 4-Phospho-L-aspartate; (R)-1-Aminopropan-2-ol; 3-Phosphonooxypyruvate; L-2,4-Diaminobutanoate; L-2-Amino-3-oxobutanoic acid; L-Allothreonine; Ectoine; N(gamma)-Acetyldiaminobutyrate; 5-Hydroxyectoine; N(alpha)-Acetyl-L-2,4-diaminobutyrate

The pathway described above: Glycine, serine and threonine metabolism - Enterobacter hormaechei subsp. xiangfangensis
KEGG pathway exf00260
Class: Metabolism > Amino acid metabolism

Serine is derived from 3-phospho-D-glycerate, an intermediate of glycolysis, and glycine is derived from serine. Threonine is an essential amino acid, which animals cannot synthesize. In bacteria and plants, threonine is derived from aspartate.

## Modules complete in this genome
- Serine biosynthesis, glycerate-3P => serine (M00020)
- Cysteine biosynthesis, homocysteine + serine => cysteine (M00338)
- Threonine biosynthesis, aspartate => homoserine => threonine (M00018)
- Betaine biosynthesis, choline => betaine (M00555)
- Glycine cleavage system (M00621)

## Related pathways
- Glycolysis / Gluconeogenesis; Citrate cycle (TCA cycle); Purine metabolism; Alanine, aspartate and glutamate metabolism; Cysteine and methionine metabolism; Valine, leucine and isoleucine biosynthesis; Lysine biosynthesis; Arginine and proline metabolism; Cyanoamino acid metabolism; D-Amino acid metabolism; Glycerophospholipid metabolism; Sphingolipid metabolism; Pyruvate metabolism; Glyoxylate and dicarboxylate metabolism; Propanoate metabolism; Methane metabolism; Porphyrin metabolism; Sulfur metabolism
